Ascorbate and aldarate metabolism in Escherichia coli
Subsystem of Escherichia_coli_str_K_12_substr_MG1655.mat&Lactobacillus_plantarum_JDM1.mat (Aruldoss-Immanuel/Community_model), a genome-scale metabolic model of Escherichia coli. It holds 7 reactions and 6 genes.

1. L-ascorbate 6-phosphate lactonase
   L-ascorbate-6-phosphate + H2O -> 3-keto-L-gulonate-6-phosphate + H+  (c org1)
   Genes: 511145.12.peg.4324_org1

2. 2,5-diketo-D-gluconate reductase
   2,5-diketo-D-gluconate + H+ + NADPH -> 2-Dehydro-L-gulonate + NADP+  (c org1)
   Genes: 511145.12.peg.209_org1 and 511145.12.peg.3107_org1

3. galactarate dehydratase
   D-Galactarate -> 5-Dehydro-4-deoxy-D-glucarate + H2O  (c org1)
   Genes: 511145.12.peg.3222_org1

4. 5-dehydro-4-deoxyglucarate aldolase
   5-Dehydro-4-deoxy-D-glucarate -> 2-Hydroxy-3-oxopropanoate + pyruvate  (c org1)
   Genes: 511145.12.peg.3219_org1

5. 2-dehydro-3-deoxyglucarate aldolase (EC 4.1.2.20)
   2-Hydroxy-3-oxopropanoate + pyruvate <-> 2-Dehydro-3-deoxy-D-glucarate  (c org1)
   Genes: 511145.12.peg.3219_org1

6. glucarate dehydratase
   D-glucarate(2-) -> 5-Dehydro-4-deoxy-D-glucarate + H2O  (c org1)
   Genes: 511145.12.peg.2887_org1

7. D-glucarate hydro-lyase
   D-glucarate(2-) -> 2-Dehydro-3-deoxy-D-glucarate + H2O  (c org1)
   Genes: 511145.12.peg.2887_org1